AGORA2 Escherichia coli Xuzhou21: Tetrahydrobiopterin metabolism
Organism: Escherichia coli Xuzhou21
3 reactions and 2 genes.

reaction | equation | compartment | EC | gene rule | PMID
DHPR: 6, 7-Dihydropteridine Reductase | 6,7-dihydrobiopterin + H+ + NADH => NAD+ + 5,6,7,8-tetrahydrobiopterin | cytosol | 1.5.1.34 | CDCO157_RS03160 | -
GTPCI: GTP Cyclohydrolase I | GTP + H2O => 7,8-dihydroneopterin 3-triphosphate(4-) + Formate + H+ | cytosol | 3.5.4.16 | 741093.3.3015_1.peg | -
r0398: NADPH:6, 7-Dihydropteridine Oxidoreductase Ec:1.5.1.34 | 6,7-dihydrobiopterin + H+ + NADPH => NADP+ + 5,6,7,8-tetrahydrobiopterin | cytosol | - | CDCO157_RS03160 | -